Ethylbenzene degradation in Corynebacterium efficiens (strain DSM 44549 / YS-314 / AJ 12310 / JCM 11189 / NBRC 100395)
Subsystem of Path2Models BMID000000141071, a genome-scale metabolic model of Corynebacterium efficiens (strain DSM 44549 / YS-314 / AJ 12310 / JCM 11189 / NBRC 100395). It holds 1 reaction and 3 genes.
The model assigns no subsystems; reactions are grouped by the KEGG pathway of their KEGG reaction, so a group may be only a fragment of its pathway. Arrows are two-way because the pipeline did not curate directions.

1. R05506, EC 2.3.1.-, 2.3.1.16
   CoA + 3-oxo-3-phenylpropionyl-CoA <=> acetyl-CoA(4-) + benzoyl-CoA  (intracellular)
   Genes: CE0325 or CE0673 or CE1270